tRNA charging in an organism or community that the file does not name
Subsystem of iNV706 (SophiaSantos/DesignOptimizationMicrobialCommunities), a genome-scale metabolic model of an organism or community that the file does not name. It holds 18 reactions.
The model file names no subsystems; reactions are grouped by the subsystem or pathway that their identifiers have in BiGG, VMH, KEGG or MetaCyc, so a group may be only a fragment of its pathway.

1. Methionyl-tRNA synthetase (METTRS), EC 6.1.1.10
   ATP C10H12N5O13P3 + TRNA(Met) + L-Methionine -> AMP C10H12N5O7P + Diphosphate + H+ + L-Methionyl-tRNA (Met)  (cytosol)

2. Aspartyl-tRNA synthetase (ASPTRS), EC 6.1.1.12, 6.1.1.23
   ATP C10H12N5O13P3 + L-Aspartate + TRNA(Asp) -> AMP C10H12N5O7P + Diphosphate + H+ + L-Aspartyl-tRNA(Asp)  (cytosol)

3. Cysteinyl-tRNA synthetase (CYSTRS), EC 6.1.1.15, 6.1.1.16
   L-Cysteine + ATP C10H12N5O13P3 + TRNA(Cys) -> AMP C10H12N5O7P + Diphosphate + H+ + L-Cysteinyl-tRNA(Cys)  (cytosol)

4. Glycyl-tRNA synthetase (GLYTRS), EC 6.1.1.14
   TRNA(Gly) + ATP C10H12N5O13P3 + Glycine -> AMP C10H12N5O7P + Diphosphate + H+ + Glycyl-tRNA(Gly)  (cytosol)

5. Tryptophanyl-tRNA synthetase (TRPTRS), EC 6.1.1.2
   ATP C10H12N5O13P3 + L-Tryptophan + TRNA(Trp) -> AMP C10H12N5O7P + Diphosphate + H+ + L-Tryptophanyl-tRNA(Trp)  (cytosol)

6. Seryl-tRNA synthetase (SERTRS), EC 6.1.1.11
   L-Serine + ATP C10H12N5O13P3 + TRNA(Ser) -> AMP C10H12N5O7P + Diphosphate + L-Seryl-tRNA(Ser) + H+  (cytosol)

7. Prolyl-tRNA synthetase (PROTRS), EC 6.1.1.15
   L-Proline + ATP C10H12N5O13P3 + TRNA(Pro) -> AMP C10H12N5O7P + Diphosphate + L-Prolyl-tRNA(Pro) + H+  (cytosol)

8. Asparaginyl-tRNA synthetase (ASNTRS), EC 6.1.1.22
   L-Asparagine + ATP C10H12N5O13P3 + TRNA Asn C10H17O10PR2 -> AMP C10H12N5O7P + Diphosphate + H+ + L-Asparaginyl-tRNA(Asn)  (cytosol)

9. Valyl-tRNA synthetase (VALTRS), EC 6.1.1.9
   TRNA(Val) + ATP C10H12N5O13P3 + L-Valine -> AMP C10H12N5O7P + Diphosphate + L-Valyl-tRNA(Val) + H+  (cytosol)

10. Phenylalanyl-tRNA synthetase (PHETRS), EC 6.1.1.20
   ATP C10H12N5O13P3 + L-Phenylalanine + TRNA(Phe) -> AMP C10H12N5O7P + Diphosphate + H+ + L-Phenylalanyl-tRNA(Phe)  (cytosol)

11. Lysyl-tRNA synthetase (LYSTRS), EC 6.1.1.6
   L-Lysine + TRNA(Lys) + ATP C10H12N5O13P3 -> AMP C10H12N5O7P + Diphosphate + H+ + L-Lysine-tRNA (Lys)  (cytosol)

12. Threonyl-tRNA synthetase (THRTRS), EC 6.1.1.3
   TRNA(Thr) + ATP C10H12N5O13P3 + L-Threonine -> AMP C10H12N5O7P + Diphosphate + H+ + L-Threonyl-tRNA(Thr)  (cytosol)

13. Alanyl-tRNA synthetase (ALATRS), EC 6.1.1.7
   L-Alanine + ATP C10H12N5O13P3 + TRNA(Ala) -> AMP C10H12N5O7P + Diphosphate + H+ + L-Alanyl-tRNA(Ala)  (cytosol)

14. Arginyl-tRNA synthetase (ARGTRS), EC 6.1.1.19
   L-Arginine + TRNA(Arg) + ATP C10H12N5O13P3 -> AMP C10H12N5O7P + Diphosphate + H+ + L-Arginyl-tRNA(Arg)  (cytosol)

15. Isoleucyl-tRNA synthetase (ILETRS), EC 6.1.1.5
   TRNA(Ile) + ATP C10H12N5O13P3 + L-Isoleucine -> AMP C10H12N5O7P + Diphosphate + H+ + L-Isoleucyl-tRNA(Ile)  (cytosol)

16. Tyrosyl-tRNA synthetase (TYRTRS), EC 6.1.1.1
   ATP C10H12N5O13P3 + L-Tyrosine + TRNA(Tyr) -> AMP C10H12N5O7P + Diphosphate + H+ + L-Tyrosyl-tRNA(Tyr)  (cytosol)

17. Leucyl-tRNA synthetase (LEUTRS), EC 6.1.1.4
   TRNA(Leu) + ATP C10H12N5O13P3 + L-Leucine -> AMP C10H12N5O7P + Diphosphate + H+ + L-Leucyl-tRNA(Leu)  (cytosol)

18. Histidyl-tRNA synthetase (HISTRS), EC 6.1.1.21
   TRNA(His) + ATP C10H12N5O13P3 + L-Histidine -> AMP C10H12N5O7P + Diphosphate + H+ + L-Histidyl-tRNA(His)  (cytosol)